AGORA2 Salmonella enterica subsp enterica serovar Enteritidis str 543463 22 17: Glycolysis/gluconeogenesis
Organism: Salmonella enterica subsp enterica serovar Enteritidis str 543463 22 17
35 reactions and 39 genes.

1. 6-phospho-beta-glucosidase, EC 3.2.1.86
   Water + Salicin 6-phosphate -> 2-(Hydroxymethyl)phenol + D-Glucose 6-phosphate  (cytosol)
   Genes: SEEE2217_RS35830

2. alpha-D-Glucose 6-phosphate ketol-isomerase, EC 5.3.1.9
   D-Glucose 6-phosphate <-> beta-D-glucose 6-phosphate  (cytosol)
   Genes: SEEE2217_RS32150

3. beta-D-Glucose 6-phosphate ketol-isomerase, EC 5.3.1.9
   beta-D-glucose 6-phosphate <-> D-Fructose 6-phosphate  (cytosol)
   Genes: SEEE2217_RS32150

4. Phosphofructokinase, EC 2.7.1.11
   ATP + D-Fructose 6-phosphate -> ADP + D-Fructose 1,6-bisphosphate + proton  (cytosol)
   Genes: 984215.3.2130_22.peg or 984215.3.897_23.peg

5. Fructose-Bisphosphate Aldolase, EC 4.1.2.13
   D-Fructose 1,6-bisphosphate <-> Dihydroxyacetone phosphate + Glyceraldehyde 3-phosphate  (cytosol)
   Genes: 984215.3.1228_4.peg or 984215.3.2441_5.peg

6. Triose-Phosphate Isomerase, EC 5.3.1.1
   Dihydroxyacetone phosphate <-> Glyceraldehyde 3-phosphate  (cytosol)
   Genes: 984215.3.2110_45.peg

7. Glyceraldehyde-3-Phosphate Dehydrogenase, EC 1.2.1.12, 1.2.1.59
   Glyceraldehyde 3-phosphate + Nicotinamide adenine dinucleotide + hydrogenphosphate <-> 3-Phospho-D-glyceroyl phosphate + proton + Nicotinamide adenine dinucleotide - reduced  (cytosol)
   Genes: 984215.3.392_11.peg or 984215.3.393_11.peg

8. Acylphosphatase, EC 3.6.1.7
   3-Phospho-D-glyceroyl phosphate + Water -> 3-Phospho-D-glycerate + proton + hydrogenphosphate  (cytosol)
   Genes: SEEE2217_RS43975

9. Phosphoglycerate Kinase, EC 2.7.2.3
   3-Phospho-D-glycerate + ATP <-> 3-Phospho-D-glyceroyl phosphate + ADP  (cytosol)
   Genes: 984215.3.2442_30.peg

10. D-Glyceraldehyde-3-phosphate:NADP+ oxidoreductase(phosphorylating), EC 1.2.1.13, 1.2.1.59
   Glyceraldehyde 3-phosphate + Nicotinamide adenine dinucleotide phosphate + hydrogenphosphate <-> 3-Phospho-D-glyceroyl phosphate + proton + Nicotinamide adenine dinucleotide phosphate - reduced  (cytosol)
   Genes: 984215.3.3978_12.peg or 984215.3.978_12.peg

11. Phosphoglycerate Mutase, EC 5.4.2.1, 5.4.2.11, 5.4.2.12
   D-Glycerate 2-phosphate <-> 3-Phospho-D-glycerate  (cytosol)
   Genes: 984215.3.1046_33.peg or 984215.3.3116_33.peg or 984215.3.4370_34.peg

12. Fructose-Bisphosphatase, EC 3.1.3.11
   D-Fructose 1,6-bisphosphate + Water -> D-Fructose 6-phosphate + hydrogenphosphate  (cytosol)
   Genes: 984215.3.1426_8.peg or 984215.3.2106_10.peg

13. Glucose-6-Phosphate Isomerase, EC 5.3.1.9
   D-Glucose 6-phosphate <-> D-Fructose 6-phosphate  (cytosol)
   Genes: 984215.3.1628_27.peg

14. Phosphoglucomutase, EC 5.4.2.2, 5.4.2.5, 5.4.2.8
   D-Glucose 1-phosphate <-> D-Glucose 6-phosphate  (cytosol)
   Genes: SEEE2217_RS40510

15. Salicin 6 phosphate glucohydrolase, EC 3.2.1.86
   Water + Salicin 6-phosphate -> 2-(Hydroxymethyl)phenol + beta-D-glucose 6-phosphate  (cytosol)
   Genes: SEEE2217_RS35830

16. Arbutin 6-phosphate glucohydrolase, EC 3.2.1.86
   Arbutin 6-phosphate + Water -> D-Glucose 6-phosphate + Hydroquinone  (cytosol)
   Genes: SEEE2217_RS35830

17. Arbutin 6-phosphate glucohydrolase, EC 3.2.1.86
   Arbutin 6-phosphate + Water -> beta-D-glucose 6-phosphate + Hydroquinone  (cytosol)
   Genes: SEEE2217_RS35830

18. alcohol dehydrogenase (ethanol), EC 1.1.1.1, 1.1.1.71
   Ethanol + Nicotinamide adenine dinucleotide <-> Acetaldehyde + proton + Nicotinamide adenine dinucleotide - reduced  (cytosol)
   Genes: SEEE2217_RS46100 or SEEE2217_RS25200 or SEEE2217_RS30985

19. Aldehyde Dehydrogenase (Acetaldehyde, NAD), EC 1.2.1.3, 1.2.1.5
   Acetaldehyde + Water + Nicotinamide adenine dinucleotide -> Acetate + 2 proton + Nicotinamide adenine dinucleotide - reduced  (cytosol)
   Genes: SEEE2217_RS36220

20. Acetyl Coenzyme A Synthetase, EC 6.2.1.1
   Acetate + ATP + Coenzyme A -> Acetyl-CoA + AMP + Diphosphate  (cytosol)
   Genes: SEEE2217_RS31900

21. pyruvate dehydrogenase (dihydrolipoamide) reversible, EC 2.3.1.12
   S-Acetyldihydrolipoamide + Coenzyme A <-> Acetyl-CoA + dihydrolipoamide  (cytosol)
   Genes: SEEE2217_RS39815

22. pyruvate dehydrogenase (dihydrolipoamide dehydrogenase), EC 1.8.1.4
   dihydrolipoamide + Nicotinamide adenine dinucleotide -> proton + lipoamide + Nicotinamide adenine dinucleotide - reduced  (cytosol)
   Genes: SEEE2217_RS41120

23. Thiamin diphosphate carboxylase
   Acetaldehyde + Thiamine diphosphate <-> Hydroxy ethyl Thiamin diphosphate  (cytosol)
   Genes: SEEE2217_RS32355

24. aldehyde dehydrogenase D glyceraldehyde NAD
   D-Glyceraldehyde + Water + Nicotinamide adenine dinucleotide -> D-glycerate + 2 proton + Nicotinamide adenine dinucleotide - reduced  (cytosol)
   Genes: SEEE2217_RS36220

25. 6-phospho-beta-glucosidase, EC 3.2.1.86
   6-Phospho-beta-D-glucosyl-(1,4)-D-glucose + Water -> D-Glucose 6-phosphate + D-glucose  (cytosol)
   Genes: SEEE2217_RS35830

26. aldose 1-epimerase (glucose), reversible, EC 5.1.3.3
   beta D-glucose <-> D-glucose  (cytosol)
   Genes: SEEE2217_RS39080

27. Hexokinase (D-Glucose:ATP), EC 2.7.1.1, 2.7.1.2
   ATP + D-glucose -> ADP + D-Glucose 6-phosphate + proton  (cytosol)
   Genes: SEEE2217_RS32345

28. Enolase, EC 4.2.1.11
   D-Glycerate 2-phosphate <-> Water + Phosphoenolpyruvate  (cytosol)
   Genes: 984215.3.2311_3.peg

29. Pyruvate Kinase, EC 2.7.1.40
   ADP + proton + Phosphoenolpyruvate -> ATP + Pyruvate  (cytosol)
   Genes: 984215.3.3946_36.peg or 984215.3.3947_36.peg or 984215.3.4712_36.peg

30. L-Lactate Dehydrogenase, EC 1.1.1.27
   L-lactate + Nicotinamide adenine dinucleotide <-> proton + Nicotinamide adenine dinucleotide - reduced + Pyruvate  (cytosol)
   Genes: SEEE2217_RS44830

31. phosphoenolpyruvate synthase, EC 2.7.9.2
   ATP + Water + Pyruvate -> AMP + 2 proton + Phosphoenolpyruvate + hydrogenphosphate  (cytosol)
   Genes: SEEE2217_RS28830

32. fructose-1-phosphate kinase, EC 2.7.1.56
   ATP + D-Fructose 1-phosphate -> ADP + D-Fructose 1,6-bisphosphate + proton  (cytosol)
   Genes: SEEE2217_RS30050 and unknown gene

33. glucose-1-phosphate adenylyltransferase, EC 2.7.7.27
   ATP + D-Glucose 1-phosphate + proton -> ADP alpha-D-glucoside(2-) + Diphosphate  (cytosol)
   Genes: unknown gene and SEEE2217_RS45620

34. ATPD-glucose 6-phosphotransferase, EC 2.7.1.1
   ATP + beta D-glucose -> ADP + beta-D-glucose 6-phosphate + proton  (cytosol)
   Genes: SEEE2217_RS32345

35. Phosphofructokinase, EC 2.7.1.11
   ATP + D-Tagatose 6-phosphate -> ADP + proton + D-Tagatose 1,6-biphosphate  (cytosol)
   Genes: (unknown gene and SEEE2217_RS30050) or SEEE2217_RS34535